Pathway: Fatty acid biosynthesis - Campylobacter coli 76339
KEGG pathway ccol00061
Organism: Campylobacter coli 76339 (Prokaryotes > Bacteria > Campylobacterota > Campylobacter)
Derived from the reference map by orthology, which does not show that the pathway is active here.
Class: Metabolism > Lipid metabolism

[Fatty acid biosynthesis, elongation (module M00083, complete in this genome)]
1) Acetyl-[acyl-carrier protein] + Malonyl-[acyl-carrier protein] => Acetoacetyl-[acp]. Acetyl-[acyl-carrier protein] + Malonyl-[acyl-carrier protein] <=> Acetoacetyl-[acp] + CO2 + Acyl-carrier protein (R04355, EC 2.3.1.179). Catalysed by 3-oxoacyl-[acyl-carrier-protein] synthase II: Cco24_10850 (BN865_16340c).
2) Acetoacetyl-[acp] <=> (3R)-3-Hydroxybutanoyl-[acyl-carrier protein]. (3R)-3-Hydroxybutanoyl-[acyl-carrier protein] + NADP+ <=> Acetoacetyl-[acp] + NADPH + H+ (R04533, EC 1.1.1.100). Catalysed by 3-oxoacyl-[acyl-carrier protein] reductase: BN865_08040c, BN865_16380c.
3) (3R)-3-Hydroxybutanoyl-[acyl-carrier protein] <=> But-2-enoyl-[acyl-carrier protein]. (3R)-3-Hydroxybutanoyl-[acyl-carrier protein] <=> But-2-enoyl-[acyl-carrier protein] + H2O (R04428, EC 4.2.1.59). Catalysed by 3-hydroxyacyl-[acyl-carrier-protein] dehydratase: BN865_01550c.
4) But-2-enoyl-[acyl-carrier protein] <=> Butyryl-[acp]. Butyryl-[acp] + NAD+ <=> But-2-enoyl-[acyl-carrier protein] + NADH + H+ (R04429, EC 1.3.1.9). Catalysed by enoyl-[acyl-carrier protein] reductase I: BN865_07370. Alternatively: Butyryl-[acp] + NADP+ <=> But-2-enoyl-[acyl-carrier protein] + NADPH + H+ (R04430, EC 1.3.1.10). Catalysed by enoyl-[acyl-carrier protein] reductase I: BN865_07370.
5) Butyryl-[acp] + Malonyl-[acyl-carrier protein] => 3-Oxohexanoyl-[acp]. Butyryl-[acp] + Malonyl-[acyl-carrier protein] <=> 3-Oxohexanoyl-[acp] + CO2 + Acyl-carrier protein (R04952, EC 2.3.1.179). Catalysed by 3-oxoacyl-[acyl-carrier-protein] synthase II: Cco24_10850.
6) 3-Oxohexanoyl-[acp] <=> (3R)-3-Hydroxyhexanoyl-[acyl-carrier protein]. (3R)-3-Hydroxyhexanoyl-[acyl-carrier protein] + NADP+ <=> 3-Oxohexanoyl-[acp] + NADPH + H+ (R04953, EC 1.1.1.100). Catalysed by 3-oxoacyl-[acyl-carrier protein] reductase: BN865_08040c, BN865_16380c.
7) (3R)-3-Hydroxyhexanoyl-[acyl-carrier protein] <=> trans-Hex-2-enoyl-[acp]. (3R)-3-Hydroxyhexanoyl-[acyl-carrier protein] <=> trans-Hex-2-enoyl-[acp] + H2O (R04954, EC 4.2.1.59). Catalysed by 3-hydroxyacyl-[acyl-carrier-protein] dehydratase: BN865_01550c.
8) trans-Hex-2-enoyl-[acp] <=> Hexanoyl-[acp]. Hexanoyl-[acp] + NAD+ <=> trans-Hex-2-enoyl-[acp] + NADH + H+ (R04955, EC 1.3.1.9). Catalysed by enoyl-[acyl-carrier protein] reductase I: BN865_07370. Alternatively: Hexanoyl-[acp] + NADP+ <=> trans-Hex-2-enoyl-[acp] + NADPH + H+ (R04956, EC 1.3.1.10). Catalysed by enoyl-[acyl-carrier protein] reductase I: BN865_07370.
9) Hexanoyl-[acp] + Malonyl-[acyl-carrier protein] => 3-Oxooctanoyl-[acp]. Hexanoyl-[acp] + Malonyl-[acyl-carrier protein] <=> 3-Oxooctanoyl-[acp] + CO2 + Acyl-carrier protein (R04957, EC 2.3.1.179). Catalysed by 3-oxoacyl-[acyl-carrier-protein] synthase II: Cco24_10850.
10) 3-Oxooctanoyl-[acp] <=> (3R)-3-Hydroxyoctanoyl-[acyl-carrier protein]. (3R)-3-Hydroxyoctanoyl-[acyl-carrier protein] + NADP+ <=> 3-Oxooctanoyl-[acp] + NADPH + H+ (R04536, EC 1.1.1.100). Catalysed by 3-oxoacyl-[acyl-carrier protein] reductase: BN865_08040c, BN865_16380c.
11) (3R)-3-Hydroxyoctanoyl-[acyl-carrier protein] <=> trans-Oct-2-enoyl-[acp]. (3R)-3-Hydroxyoctanoyl-[acyl-carrier protein] <=> trans-Oct-2-enoyl-[acp] + H2O (R04537, EC 4.2.1.59). Catalysed by 3-hydroxyacyl-[acyl-carrier-protein] dehydratase: BN865_01550c.
12) trans-Oct-2-enoyl-[acp] <=> Octanoyl-[acp]. Octanoyl-[acp] + NAD+ <=> trans-Oct-2-enoyl-[acp] + NADH + H+ (R04958, EC 1.3.1.9). Catalysed by enoyl-[acyl-carrier protein] reductase I: BN865_07370. Alternatively: Octanoyl-[acp] + NADP+ <=> trans-Oct-2-enoyl-[acp] + NADPH + H+ (R04959, EC 1.3.1.10). Catalysed by enoyl-[acyl-carrier protein] reductase I: BN865_07370.
13) Octanoyl-[acp] + Malonyl-[acyl-carrier protein] => 3-Oxodecanoyl-[acp]. Octanoyl-[acp] + Malonyl-[acyl-carrier protein] <=> 3-Oxodecanoyl-[acp] + CO2 + Acyl-carrier protein (R04960, EC 2.3.1.179). Catalysed by 3-oxoacyl-[acyl-carrier-protein] synthase II: Cco24_10850.
14) 3-Oxodecanoyl-[acp] <=> (3R)-3-Hydroxydecanoyl-[acyl-carrier protein]. (3R)-3-Hydroxydecanoyl-[acyl-carrier protein] + NADP+ <=> 3-Oxodecanoyl-[acp] + NADPH (R04534, EC 1.1.1.100). Catalysed by 3-oxoacyl-[acyl-carrier protein] reductase: BN865_08040c, BN865_16380c.
15) (3R)-3-Hydroxydecanoyl-[acyl-carrier protein] <=> trans-Dec-2-enoyl-[acp]. (3R)-3-Hydroxydecanoyl-[acyl-carrier protein] <=> trans-Dec-2-enoyl-[acp] + H2O (R04535, EC 4.2.1.59). Catalysed by 3-hydroxyacyl-[acyl-carrier-protein] dehydratase: BN865_01550c.
16) trans-Dec-2-enoyl-[acp] <=> Decanoyl-[acp]. Decanoyl-[acp] + NAD+ <=> trans-Dec-2-enoyl-[acp] + NADH + H+ (R04961, EC 1.3.1.9). Catalysed by enoyl-[acyl-carrier protein] reductase I: BN865_07370. Alternatively: Decanoyl-[acp] + NADP+ <=> trans-Dec-2-enoyl-[acp] + NADPH + H+ (R04962, EC 1.3.1.10). Catalysed by enoyl-[acyl-carrier protein] reductase I: BN865_07370.
17) Decanoyl-[acp] + Malonyl-[acyl-carrier protein] => 3-Oxododecanoyl-[acp]. Decanoyl-[acp] + Malonyl-[acyl-carrier protein] <=> 3-Oxododecanoyl-[acp] + CO2 + Acyl-carrier protein (R04963, EC 2.3.1.179). Catalysed by 3-oxoacyl-[acyl-carrier-protein] synthase II: Cco24_10850.
18) 3-Oxododecanoyl-[acp] <=> (3R)-3-Hydroxydodecanoyl-[acyl-carrier protein]. (3R)-3-Hydroxydodecanoyl-[acyl-carrier protein] + NADP+ <=> 3-Oxododecanoyl-[acp] + NADPH + H+ (R04964, EC 1.1.1.100). Catalysed by 3-oxoacyl-[acyl-carrier protein] reductase: BN865_08040c, BN865_16380c.
19) (3R)-3-Hydroxydodecanoyl-[acyl-carrier protein] <=> trans-Dodec-2-enoyl-[acp]. (3R)-3-Hydroxydodecanoyl-[acyl-carrier protein] <=> trans-Dodec-2-enoyl-[acp] + H2O (R04965, EC 4.2.1.59). Catalysed by 3-hydroxyacyl-[acyl-carrier-protein] dehydratase: BN865_01550c.
20) trans-Dodec-2-enoyl-[acp] <=> Dodecanoyl-[acyl-carrier protein]. Dodecanoyl-[acyl-carrier protein] + NAD+ <=> trans-Dodec-2-enoyl-[acp] + NADH + H+ (R04724, EC 1.3.1.9). Catalysed by enoyl-[acyl-carrier protein] reductase I: BN865_07370. Alternatively: Dodecanoyl-[acyl-carrier protein] + NADP+ <=> trans-Dodec-2-enoyl-[acp] + NADPH + H+ (R04725, EC 1.3.1.10). Catalysed by enoyl-[acyl-carrier protein] reductase I: BN865_07370.
21) Dodecanoyl-[acyl-carrier protein] + Malonyl-[acyl-carrier protein] => 3-Oxotetradecanoyl-[acp]. Dodecanoyl-[acyl-carrier protein] + Malonyl-[acyl-carrier protein] <=> 3-Oxotetradecanoyl-[acp] + CO2 + Acyl-carrier protein (R04726, EC 2.3.1.179). Catalysed by 3-oxoacyl-[acyl-carrier-protein] synthase II: Cco24_10850.
22) 3-Oxotetradecanoyl-[acp] <=> (3R)-3-Hydroxytetradecanoyl-[acyl-carrier protein]. (3R)-3-Hydroxytetradecanoyl-[acyl-carrier protein] + NADP+ <=> 3-Oxotetradecanoyl-[acp] + NADPH + H+ (R04566, EC 1.1.1.100). Catalysed by 3-oxoacyl-[acyl-carrier protein] reductase: BN865_08040c, BN865_16380c.
23) (3R)-3-Hydroxytetradecanoyl-[acyl-carrier protein] <=> trans-Tetradec-2-enoyl-[acp]. (3R)-3-Hydroxytetradecanoyl-[acyl-carrier protein] <=> trans-Tetradec-2-enoyl-[acp] + H2O (R04568, EC 4.2.1.59). Catalysed by 3-hydroxyacyl-[acyl-carrier-protein] dehydratase: BN865_01550c.
24) trans-Tetradec-2-enoyl-[acp] <=> Tetradecanoyl-[acp]. Tetradecanoyl-[acp] + NAD+ <=> trans-Tetradec-2-enoyl-[acp] + NADH + H+ (R04966, EC 1.3.1.9). Catalysed by enoyl-[acyl-carrier protein] reductase I: BN865_07370. Alternatively: Tetradecanoyl-[acp] + NADP+ <=> trans-Tetradec-2-enoyl-[acp] + NADPH + H+ (R04967, EC 1.3.1.10). Catalysed by enoyl-[acyl-carrier protein] reductase I: BN865_07370.
25) Tetradecanoyl-[acp] + Malonyl-[acyl-carrier protein] => 3-Oxohexadecanoyl-[acp]. Tetradecanoyl-[acp] + Malonyl-[acyl-carrier protein] <=> 3-Oxohexadecanoyl-[acp] + CO2 + Acyl-carrier protein (R04968, EC 2.3.1.179). Catalysed by 3-oxoacyl-[acyl-carrier-protein] synthase II: Cco24_10850.
26) 3-Oxohexadecanoyl-[acp] <=> (3R)-3-Hydroxypalmitoyl-[acyl-carrier protein]. (3R)-3-Hydroxypalmitoyl-[acyl-carrier protein] + NADP+ <=> 3-Oxohexadecanoyl-[acp] + NADPH + H+ (R04543, EC 1.1.1.100). Catalysed by 3-oxoacyl-[acyl-carrier protein] reductase: BN865_08040c, BN865_16380c.
27) (3R)-3-Hydroxypalmitoyl-[acyl-carrier protein] <=> trans-Hexadec-2-enoyl-[acp]. (3R)-3-Hydroxypalmitoyl-[acyl-carrier protein] <=> trans-Hexadec-2-enoyl-[acp] + H2O (R04544, EC 4.2.1.59). Catalysed by 3-hydroxyacyl-[acyl-carrier-protein] dehydratase: BN865_01550c.
28) trans-Hexadec-2-enoyl-[acp] <=> Hexadecanoyl-[acp]. Hexadecanoyl-[acp] + NAD+ <=> trans-Hexadec-2-enoyl-[acp] + NADH + H+ (R04969, EC 1.3.1.9). Catalysed by enoyl-[acyl-carrier protein] reductase I: BN865_07370. Alternatively: Hexadecanoyl-[acp] + NADP+ <=> trans-Hexadec-2-enoyl-[acp] + NADPH + H+ (R04970, EC 1.3.1.10). Catalysed by enoyl-[acyl-carrier protein] reductase I: BN865_07370.

[Fatty acid biosynthesis, initiation (module M00082, complete in this genome)]
1) Acetyl-CoA <=> Malonyl-CoA. ATP + Acetyl-CoA + HCO3- <=> ADP + Orthophosphate + Malonyl-CoA (R00742, EC 6.4.1.2). Catalysed by acetyl-CoA carboxylase, biotin carboxylase subunit: BN865_08390; acetyl-CoA carboxylase carboxyl transferase subunit alpha: BN865_16320c; acetyl-CoA carboxylase carboxyl transferase subunit beta: BN865_02840; acetyl-CoA carboxylase biotin carboxyl carrier protein: BN865_08380.
2) Malonyl-CoA => Malonyl-[acyl-carrier protein]. Malonyl-CoA + Acyl-carrier protein <=> CoA + Malonyl-[acyl-carrier protein] (R01626, EC 2.3.1.39). Catalysed by [acyl-carrier-protein] S-malonyltransferase: BN865_02950c.
3) From the substrate of step 1: Acetyl-CoA => Acetyl-[acyl-carrier protein]. Reaction R01624. No gene is listed for this step.
4) Acetyl-[acyl-carrier protein] + Malonyl-[acyl-carrier protein] => Acetoacetyl-[acp]. Reaction R04355 (Cco24_10850), as in step 1 of module M00083.
- Alternative to steps 3-4: Acetyl-CoA + Malonyl-[acyl-carrier protein] => Acetoacetyl-[acp]. Acetyl-CoA + Malonyl-[acyl-carrier protein] <=> Acetoacetyl-[acp] + CoA + CO2 (R10707, EC 2.3.1.180). Catalysed by 3-oxoacyl-[acyl-carrier-protein] synthase III: BN865_00960.

[Further reactions]
- Acyl-[acyl-carrier protein] + Malonyl-[acyl-carrier protein] => 3-Oxoacyl-[acyl-carrier protein]. Acyl-[acyl-carrier protein] + Malonyl-[acyl-carrier protein] <=> 3-Oxoacyl-[acyl-carrier protein] + CO2 + Acyl-carrier protein (R02768, EC 2.3.1.179). Catalysed by 3-oxoacyl-[acyl-carrier-protein] synthase II: Cco24_10850.
- 3-Oxoacyl-[acyl-carrier protein] <=> (3R)-3-Hydroxyacyl-[acyl-carrier protein]. (3R)-3-Hydroxyacyl-[acyl-carrier protein] + NADP+ <=> 3-Oxoacyl-[acyl-carrier protein] + NADPH + H+ (R02767, EC 1.1.1.100). Catalysed by 3-oxoacyl-[acyl-carrier protein] reductase: BN865_08040c, BN865_16380c.
- (3R)-3-Hydroxyacyl-[acyl-carrier protein] <=> trans-2,3-Dehydroacyl-[acyl-carrier protein]. (3R)-3-Hydroxyacyl-[acyl-carrier protein] <=> trans-2,3-Dehydroacyl-[acyl-carrier protein] + H2O (R10208, EC 4.2.1.59). Catalysed by 3-hydroxyacyl-[acyl-carrier-protein] dehydratase: BN865_01550c.
- trans-2,3-Dehydroacyl-[acyl-carrier protein] <=> Acyl-[acyl-carrier protein]. Acyl-[acyl-carrier protein] + NAD+ <=> trans-2,3-Dehydroacyl-[acyl-carrier protein] + NADH + H+ (R01403, EC 1.3.1.9). Catalysed by enoyl-[acyl-carrier protein] reductase I: BN865_07370.
- trans-2,3-Dehydroacyl-[acyl-carrier protein] <=> Acyl-[acyl-carrier protein]. Acyl-[acyl-carrier protein] + NADP+ <=> trans-2,3-Dehydroacyl-[acyl-carrier protein] + NADPH + H+ (R01404, EC 1.3.1.10). Catalysed by enoyl-[acyl-carrier protein] reductase I: BN865_07370.
- Hexadecanoyl-[acp] + Malonyl-[acyl-carrier protein] => 3-Oxostearoyl-[acp]. Hexadecanoyl-[acp] + Malonyl-[acyl-carrier protein] <=> 3-Oxostearoyl-[acp] + Acyl-carrier protein + CO2 (R07762, EC 2.3.1.179). Catalysed by 3-oxoacyl-[acyl-carrier-protein] synthase II: Cco24_10850.
- 3-Oxostearoyl-[acp] <=> (3R)-3-Hydroxyoctadecanoyl-[acyl-carrier protein]. 3-Oxostearoyl-[acp] + NADPH + H+ <=> (3R)-3-Hydroxyoctadecanoyl-[acyl-carrier protein] + NADP+ (R07763, EC 1.1.1.100). Catalysed by 3-oxoacyl-[acyl-carrier protein] reductase: BN865_08040c, BN865_16380c.
- (3R)-3-Hydroxyoctadecanoyl-[acyl-carrier protein] <=> (2E)-Octadecenoyl-[acp]. (3R)-3-Hydroxyoctadecanoyl-[acyl-carrier protein] <=> (2E)-Octadecenoyl-[acp] + H2O (R07764, EC 2.3.1.-, 4.2.1.-). Catalysed by 3-hydroxyacyl-[acyl-carrier-protein] dehydratase: BN865_01550c.
- (2E)-Octadecenoyl-[acp] <=> Octadecanoyl-[acyl-carrier protein]. (2E)-Octadecenoyl-[acp] + NADH + H+ <=> Octadecanoyl-[acyl-carrier protein] + NAD+ (R07765, EC 1.3.1.9). Catalysed by enoyl-[acyl-carrier protein] reductase I: BN865_07370.

[Other genes on the map]
- BN865_16350c: Acyl carrier protein [K02078]

[Modules complete in this genome]
- Fatty acid biosynthesis, initiation (M00082)
- Fatty acid biosynthesis, elongation (M00083)
